One subsystem of KBase model GCF_000009345.1, a genome-scale metabolic model of Yersinia enterocolitica subsp. enterocolitica 8081: 61 reactions and 43 genes.
The model file names no subsystems; reactions are grouped by the subsystem or pathway that their identifiers have in BiGG, VMH, KEGG or MetaCyc, so a group may be only a fragment of its pathway.

1. ATP:CMP phosphotransferase, EC 2.7.4.14, 2.7.4.25
   ATP + CMP + H+ ⇌ ADP + CDP  (cytosol)
   Genes: YE1539

2. 2'-Deoxycytidine diphosphate:oxidized-thioredoxin 2'-oxidoreductase, EC 1.17.4.1
   CDP + trdrd → H2O + dCDP + trdox  (cytosol)
   Genes: YE1392 or (YE0927 and YE0926 and YE0928) or YE1393

3. ATP:dCDP phosphotransferase, EC 2.7.4.6
   ATP + dCDP ⇌ ADP + dCTP  (cytosol)
   Genes: YE1069

4. dCTP:cytidine 5'-phosphotransferase, EC 2.7.1.48
   dCTP + Cytidine ⇌ CMP + H+ + dCDP  (cytosol)
   Genes: YE2783

5. ATP:dCMP phosphotransferase, EC 2.7.4.14, 2.7.4.25
   ATP + H+ + dCMP ⇌ ADP + dCDP  (cytosol)
   Genes: YE1539

6. dCTP:uridine 5'-phosphotransferase, EC 2.7.1.48
   Uridine + dCTP ⇌ H+ + UMP + dCDP  (cytosol)
   Genes: YE2783

7. dATP:uridine 5'-phosphotransferase, EC 2.7.1.48
   dATP + Uridine ⇌ H+ + UMP + dADP  (cytosol)
   Genes: YE2783

8. UDP-glucose glucophosphohydrolase, EC 3.6.1.45, 3.6.1.8, 3.6.1.9
   H2O + UDP-glucose ⇌ 2 H+ + Glucose-1-phosphate + UMP  (cytosol)
   Genes: YE3066

9. dTTP:uridine 5'-phosphotransferase, EC 2.7.1.48
   Uridine + TTP ⇌ H+ + UMP + dTDP  (cytosol)
   Genes: YE2783

10. Uridine 5'-monophosphate phosphohydrolase, EC 3.1.3.5
   H2O + UMP → Phosphate + Uridine  (cytosol)
   Genes: YE3066 and YE2940

11. UTP:uridine 5'-phosphotransferase, EC 2.7.1.48
   UTP + Uridine ⇌ UDP + H+ + UMP  (cytosol)
   Genes: YE2783

12. dGTP:uridine 5'-phosphotransferase, EC 2.7.1.48
   dGTP + Uridine ⇌ H+ + UMP + dGDP  (cytosol)
   Genes: YE2783

13. GTP:uridine 5'-phosphotransferase, EC 2.7.1.48
   GTP + Uridine ⇌ GDP + H+ + UMP  (cytosol)
   Genes: YE2783

14. ATP:uridine 5'-phosphotransferase, EC 2.7.1.48
   ATP + Uridine ⇌ ADP + H+ + UMP  (cytosol)
   Genes: YE2783

15. dUTP:uridine 5'-phosphotransferase, EC 2.7.1.48
   Uridine + dUTP ⇌ H+ + UMP + dUDP  (cytosol)
   Genes: YE2783

16. ITP:uridine 5'-phosphotransferase, EC 2.7.1.48
   ITP + Uridine ⇌ H+ + IDP + UMP  (cytosol)
   Genes: YE2783

17. ITP:cytidine 5'-phosphotransferase, EC 2.7.1.48
   ITP + Cytidine ⇌ CMP + H+ + IDP  (cytosol)
   Genes: YE1539

18. dUTP:cytidine 5'-phosphotransferase, EC 2.7.1.48
   dUTP + Cytidine ⇌ CMP + H+ + dUDP  (cytosol)
   Genes: YE2783

19. ATP:dUDP phosphotransferase, EC 2.7.4.6
   ATP + dUDP ⇌ ADP + dUTP  (cytosol)
   Genes: YE1069

20. dUTP nucleotidohydrolase, EC 3.6.1.19, 3.6.1.23
   H2O + dUTP → PPi + 2 H+ + dUMP  (cytosol)
   Genes: YE0061

21. ATP:deoxyuridine 5'-phosphotransferase, EC 2.7.1.21
   ATP + Deoxyuridine ⇌ ADP + H+ + dUMP  (cytosol)
   Genes: YE2239

22. 2'-Deoxyuridine 5'-monophosphate phosphohydrolase, EC 3.1.3.5
   H2O + dUMP → Phosphate + Deoxyuridine  (cytosol)
   Genes: (YE3066 and YE2940) or YE0772

23. deoxyuridine:orthophosphate 2-deoxy-D-ribosyltransferase, EC 2.4.2.1, 2.4.2.23, 2.4.2.3
   Phosphate + Deoxyuridine ⇌ Uracil + deoxyribose-1-phosphate  (cytosol)
   Genes: YE2071 and YE0574

24. uracil hydro-lyase (adding D-ribose 5-phosphate;pseudouridine-5'-phosphate-forming), EC 3.2.-.-, 4.2.1.70
   Uracil + ribose-5-phosphate → H2O + Pseudouridine 5'-phosphate  (cytosol)
   Genes: (YE0436 and YE1309) or (YE1424 and YE2206 and YE2636 and YE1724 and YE0891 and YE1628 and YE0635)

25. UMP:diphosphate phospho-alpha-D-ribosyltransferase, EC 2.4.2.9
   Uracil + PRPP → PPi + H+ + UMP  (cytosol)
   Genes: YE1128

26. Uridine:phosphate alpha-D-ribosyltransferase, EC 2.4.2.2, 2.4.2.3
   Phosphate + Uridine ⇌ Uracil + Ribose 1-phosphate  (cytosol)
   Genes: YE0251

27. thymidine:phosphate deoxy-alpha-D-ribosyltransferase, EC 2.4.2.2, 2.4.2.4
   Phosphate + Thymidine ⇌ Thymine + deoxyribose-1-phosphate  (cytosol)
   Genes: YE0571

28. 5,10-Methylenetetrahydrofolate:dUMP C-methyltransferase, EC 2.1.1.45
   5-10-Methylenetetrahydrofolate + dUMP → dTMP + Dihydrofolate  (cytosol)
   Genes: YE3317

29. Thymidylate 5'-phosphohydrolase, EC 3.1.3.35, 3.1.3.5
   H2O + dTMP → Phosphate + Thymidine  (cytosol)
   Genes: YE3066 and YE2940

30. ATP:thymidine 5'-phosphotransferase, EC 2.7.1.21
   ATP + Thymidine ⇌ ADP + H+ + dTMP  (cytosol)
   Genes: YE2239

31. ATP:dTMP phosphotransferase, EC 2.7.4.12, 2.7.4.13, 2.7.4.9
   ATP + H+ + dTMP ⇌ ADP + dTDP  (cytosol)
   Genes: YE1640

32. dTTP:cytidine 5'-phosphotransferase, EC 2.7.1.48
   TTP + Cytidine ⇌ CMP + H+ + dTDP  (cytosol)
   Genes: YE2783

33. ATP:dTDP phosphotransferase, EC 2.7.4.6
   ATP + dTDP ⇌ ADP + TTP  (cytosol)
   Genes: YE1069

34. dGTP:cytidine 5'-phosphotransferase, EC 2.7.1.48
   dGTP + Cytidine ⇌ CMP + H+ + dGDP  (cytosol)
   Genes: YE2783

35. dATP:cytidine 5'-phosphotransferase, EC 2.7.1.48
   dATP + Cytidine ⇌ CMP + H+ + dADP  (cytosol)
   Genes: YE2783

36. dCTP aminohydrolase, EC 3.5.4.13
   H2O + H+ + dCTP → NH3 + dUTP  (cytosol)
   Genes: YE2782

37. NADPH:oxidized-thioredoxin oxidoreductase, EC 1.6.4.5, 1.8.1.9
   NADPH + H+ + trdox ⇌ NADP + trdrd  (cytosol)
   Genes: YE1523

38. 2'-Deoxyuridine 5'-triphosphate:oxydized-thioredoxin 2'-oxidoreductase, EC 1.17.4.2
   CTP + trdrd → H2O + dCTP + trdox  (cytosol)
   Genes: YE0482

39. 2'-Deoxyuridine 5'-triphosphate:oxydized-thioredoxin 2'-oxidoreductase, EC 1.17.4.2
   UTP + trdrd → H2O + dUTP + trdox  (cytosol)
   Genes: YE0482

40. 2'-Deoxyuridine 5'-diphosphate:oxidized-thioredoxin 2'-oxidoreductase, EC 1.17.4.1
   UDP + trdrd → H2O + dUDP + trdox  (cytosol)
   Genes: YE1392 or (YE0927 and YE0926 and YE0928) or YE1393

41. ATP:CDP phosphotransferase, EC 2.7.4.6
   ATP + CDP ⇌ ADP + CTP  (cytosol)
   Genes: YE1069

42. UTP:ammonia ligase(ADP-forming), EC 6.3.4.2
   ATP + NH3 + UTP ⇌ ADP + Phosphate + CTP + 2 H+  (cytosol)
   Genes: YE0746

43. CTP aminohydrolase, EC 3.5.4.13
   H2O + CTP + H+ → NH3 + UTP  (cytosol)
   Genes: YE2782

44. UTP:L-glutamine amido-ligase (ADP-forming), EC 6.3.4.2
   H2O + ATP + L-Glutamine + UTP → ADP + Phosphate + L-Glutamate + CTP + 2 H+  (cytosol)
   Genes: YE0746

45. UTP:cytidine 5'-phosphotransferase, EC 2.7.1.48
   UTP + Cytidine ⇌ UDP + CMP + H+  (cytosol)
   Genes: YE2783

46. ATP:UDP phosphotransferase, EC 2.7.4.6
   ATP + UDP ⇌ ADP + UTP  (cytosol)
   Genes: YE1069

47. 2'-Deoxycytidine 5'-monophosphate phosphohydrolase, EC 3.1.3.-, 3.1.3.5
   H2O + dCMP → Phosphate + Deoxycytidine  (cytosol)
   Genes: YE3066 and YE2940

48. Deoxycytidine aminohydrolase, EC 3.5.4.14, 3.5.4.5
   H2O + H+ + Deoxycytidine → NH3 + Deoxyuridine  (cytosol)
   Genes: YE2792

49. Cytosine aminohydrolase, EC 3.5.4.1
   H2O + H+ + Cytosine → NH3 + Uracil  (cytosol)
   Genes: YE3964

50. Orotidine-5'-phosphate:diphosphate phospho-alpha-D-ribosyl-transferase, EC 2.4.2.10
   PRPP + Orotate → PPi + H+ + Orotidylic acid  (cytosol)
   Genes: YE0059

51. orotidine-5'-phosphate carboxy-lyase (UMP-forming), EC 4.1.1.23
   H+ + Orotidylic acid → CO2 + UMP  (cytosol)
   Genes: YE1973

52. (S)-Dihydroorotate amidohydrolase, EC 3.5.2.3
   H2O + S-Dihydroorotate ⇌ H+ + N-Carbamoyl-L-aspartate  (cytosol)
   Genes: YE1625

53. 2',3'-Cyclic CMP 3'-nucleotidohydrolase, EC 3.1.4.16
   H2O + 2',3'-Cyclic CMP → H+ + 3'-CMP  (cytosol)
   Genes: YE0399 and YE2940

54. Cytidine-5'-monophosphate phosphohydrolase, EC 3.1.3.5, 3.1.3.91
   H2O + CMP → Phosphate + Cytidine  (cytosol)
   Genes: YE3066 and YE2940

55. GTP:cytidine 5'-phosphotransferase, EC 2.7.1.-, 2.7.1.48
   GTP + Cytidine ⇌ GDP + CMP + H+  (cytosol)
   Genes: YE2783

56. ATP:cytidine 5'-phosphotransferase, EC 2.7.1.-, 2.7.1.213, 2.7.1.48
   ATP + Cytidine ⇌ ADP + CMP + H+  (cytosol)
   Genes: YE2783

57. Cytidine aminohydrolase, EC 3.5.4.5
   H2O + H+ + Cytidine → NH3 + Uridine  (cytosol)
   Genes: YE2792

58. 2',3'-Cyclic UMP 3'-nucleotidohydrolase, EC 3.1.4.16
   H2O + 2',3'-Cyclic UMP → H+ + 3'-UMP  (cytosol)
   Genes: YE0399 and YE2940

59. 5-Methylcytosine aminohydrolase, EC 3.5.4.1
   H2O + H+ + 5-Methylcytosine → NH3 + Thymine  (cytosol)
   Genes: YE3964

60. hydrogen-carbonate:L-glutamine amido-ligase (ADP-forming, carbamate-phosphorylating), EC 6.3.5.5
   H2O + 2 ATP + L-Glutamine + H2CO3 → 2 ADP + Phosphate + L-Glutamate + 2 H+ + Carbamoylphosphate  (cytosol)
   Genes: YE0622 and YE0621

61. Carbamoyl-phosphate:L-aspartate carbamoyltransferase, EC 2.1.3.2
   L-Aspartate + Carbamoylphosphate → Phosphate + H+ + N-Carbamoyl-L-aspartate  (cytosol)
   Genes: YE3766 or YE3767

Subsystem: Pyrimidine metabolism